One subsystem of Path2Models BMID000000140677, a genome-scale metabolic model of Nostoc azollae (strain 0708): 8 reactions and 5 genes.
The model assigns no subsystems; reactions are grouped by the KEGG pathway of their KEGG reaction, so a group may be only a fragment of its pathway. Arrows are two-way because the pipeline did not curate directions.

reaction | equation | compartment | EC | gene rule | PMID
Pyridoxamine:oxygen oxidoreductase (deaminating) | H2O + dioxygen + pyridoxaminium(1+) ⇌ NH4(+) + hydrogen peroxide + pyridoxal | intracellular | 1.4.3.5 | Aazo_1850 | -
Pyridoxamine-5'-phosphate:oxygen oxidoreductase (deaminating) | H2O + pyridoxamine 5'-phosphate(1-) + dioxygen ⇌ NH4(+) + pyridoxal 5'-phosphate + hydrogen peroxide | intracellular | 1.4.3.5 | Aazo_1850 | -
Pyridoxine 5-phosphate:oxygen oxidoreductase | dioxygen + pyridoxine 5'-phosphate(2-) ⇌ pyridoxal 5'-phosphate + hydrogen peroxide | intracellular | 1.4.3.5 | Aazo_1850 | -
Pyridoxine:oxygen oxidoreductase (deaminating) | dioxygen + pyridoxine ⇌ hydrogen peroxide + pyridoxal | intracellular | 1.1.3.12, 1.4.3.5 | Aazo_1850 | -
Pyridoxine:NADP+ 4-oxidoreductase | H(+) + pyridoxal + NADPH ⇌ pyridoxine + NADP(+) | intracellular | 1.1.1.65 | Aazo_1850 | -
NAD-dependent threonine 4-phosphate dehydrogenase | 2 H(+) + NADH(2-) + (2S)-2-amino-3-oxo-4-(phosphonatooxy)butanoate ⇌ 4-(phosphonooxy)-L-threonine + NAD(+) | intracellular | 1.1.1.262 | Aazo_2504 | -
O-Phospho-4-hydroxy-L-threonine phospho-lyase (adding water) | H2O + 4-(phosphonooxy)-L-threonine ⇌ 4-hydroxy-L-threonine + phosphate | intracellular | 4.2.3.1 | Aazo_1254 or Aazo_2960 | -
pyridoxine 5'-phosphate synthase | H(+) + 2 H2O + pyridoxine 5'-phosphate(2-) + phosphate ⇌ 3-ammonio-2-oxopropyl phosphate(1-) + 1-deoxy-D-xylulose 5-phosphate(2-) | intracellular | 2.6.99.2 | Aazo_1500 | -

Subsystem: Vitamin B6 metabolism